phospholipid biosynthesis CL(16:0/14:0/18:1(9Z)/18:1(9Z))

Organism: Pseudomonas aeruginosa PAO1
Source: PAMDB

Proteins:
Glycerol-3-phosphate acyltransferase (plsB, PA3673); Phosphatidylserine decarboxylase proenzyme (psd, PA4957)

Metabolites:
Coenzyme A; Phosphate; Dihydroxyacetone phosphate; L-Serine; Carbon dioxide; Water; NADP; NADPH; Pyrophosphate; Hydrogen Ion; PE(14:0/16:0); Cytidine triphosphate; Cytidine monophosphate; PS(14:0/16:0); Glycerol 3-phosphate; Stearoyl-CoA; Ethanolamine